A KEGG organism pathway
Organism: Odocoileus virginianus (white-tailed deer) (Eukaryotes > Animals > Mammals > Artiodactyla) (part 1 of 13)
Genes are placed on KEGG's reference pathway by orthology. The organism may not use every step.

Reaction sequence 1
1. Acetyl-[acyl-carrier protein] + Malonyl-[acyl-carrier protein] <=> Acetoacetyl-[acp]. Acetyl-[acyl-carrier protein] + Malonyl-[acyl-carrier protein] <=> Acetoacetyl-[acp] + CO2 + Acyl-carrier protein (R04355, EC 2.3.1.179, 2.3.1.85). Catalysed by fatty acid synthase, animal type: FASN (110145577); 3-oxoacyl-[acyl-carrier-protein] synthase II: OXSM (110129895).
2. Acetoacetyl-[acp] <=> (3R)-3-Hydroxybutanoyl-[acyl-carrier protein]. (3R)-3-Hydroxybutanoyl-[acyl-carrier protein] + NADP+ <=> Acetoacetyl-[acp] + NADPH + H+ (R04533, EC 2.3.1.85, 1.1.1.-). Catalysed by fatty acid synthase, animal type: FASN; carbonyl reductase 4 / 3-oxoacyl-[acyl-carrier protein] reductase beta subunit: CBR4 (110144398).
3. (3R)-3-Hydroxybutanoyl-[acyl-carrier protein] <=> But-2-enoyl-[acyl-carrier protein]. (3R)-3-Hydroxybutanoyl-[acyl-carrier protein] <=> But-2-enoyl-[acyl-carrier protein] + H2O (R04428, EC 2.3.1.85, 4.2.1.-). Catalysed by fatty acid synthase, animal type: FASN; 3-hydroxyacyl-thioester dehydratase, animal type: HTD2 (139029595).
4. But-2-enoyl-[acyl-carrier protein] <=> Butyryl-[acp]. Butyryl-[acp] + NADP+ <=> But-2-enoyl-[acyl-carrier protein] + NADPH + H+ (R04430, EC 2.3.1.85, 1.3.1.-). Catalysed by fatty acid synthase, animal type: FASN; mitochondrial enoyl-[acyl-carrier protein] reductase / trans-2-enoyl-CoA reductase: MECR (110121939).
5. Butyryl-[acp] + Malonyl-[acyl-carrier protein] <=> 3-Oxohexanoyl-[acp]. Butyryl-[acp] + Malonyl-[acyl-carrier protein] <=> 3-Oxohexanoyl-[acp] + CO2 + Acyl-carrier protein (R04952, EC 2.3.1.179, 2.3.1.85). Catalysed by fatty acid synthase, animal type: FASN; 3-oxoacyl-[acyl-carrier-protein] synthase II: OXSM.
6. 3-Oxohexanoyl-[acp] <=> (3R)-3-Hydroxyhexanoyl-[acyl-carrier protein]. (3R)-3-Hydroxyhexanoyl-[acyl-carrier protein] + NADP+ <=> 3-Oxohexanoyl-[acp] + NADPH + H+ (R04953, EC 2.3.1.85, 1.1.1.-). Catalysed by fatty acid synthase, animal type: FASN; carbonyl reductase 4 / 3-oxoacyl-[acyl-carrier protein] reductase beta subunit: CBR4.
7. (3R)-3-Hydroxyhexanoyl-[acyl-carrier protein] <=> trans-Hex-2-enoyl-[acp]. (3R)-3-Hydroxyhexanoyl-[acyl-carrier protein] <=> trans-Hex-2-enoyl-[acp] + H2O (R04954, EC 2.3.1.85, 4.2.1.-). Catalysed by fatty acid synthase, animal type: FASN; 3-hydroxyacyl-thioester dehydratase, animal type: HTD2.
8. trans-Hex-2-enoyl-[acp] <=> Hexanoyl-[acp]. Hexanoyl-[acp] + NADP+ <=> trans-Hex-2-enoyl-[acp] + NADPH + H+ (R04956, EC 2.3.1.85, 1.3.1.-). Catalysed by fatty acid synthase, animal type: FASN; mitochondrial enoyl-[acyl-carrier protein] reductase / trans-2-enoyl-CoA reductase: MECR.
9. Hexanoyl-[acp] + Malonyl-[acyl-carrier protein] <=> 3-Oxooctanoyl-[acp]. Hexanoyl-[acp] + Malonyl-[acyl-carrier protein] <=> 3-Oxooctanoyl-[acp] + CO2 + Acyl-carrier protein (R04957, EC 2.3.1.179, 2.3.1.85). Catalysed by fatty acid synthase, animal type: FASN; 3-oxoacyl-[acyl-carrier-protein] synthase II: OXSM.
10. 3-Oxooctanoyl-[acp] <=> (3R)-3-Hydroxyoctanoyl-[acyl-carrier protein]. (3R)-3-Hydroxyoctanoyl-[acyl-carrier protein] + NADP+ <=> 3-Oxooctanoyl-[acp] + NADPH + H+ (R04536, EC 2.3.1.85, 1.1.1.-). Catalysed by fatty acid synthase, animal type: FASN; carbonyl reductase 4 / 3-oxoacyl-[acyl-carrier protein] reductase beta subunit: CBR4.
11. (3R)-3-Hydroxyoctanoyl-[acyl-carrier protein] <=> trans-Oct-2-enoyl-[acp]. (3R)-3-Hydroxyoctanoyl-[acyl-carrier protein] <=> trans-Oct-2-enoyl-[acp] + H2O (R04537, EC 2.3.1.85, 4.2.1.-). Catalysed by fatty acid synthase, animal type: FASN; 3-hydroxyacyl-thioester dehydratase, animal type: HTD2.
12. trans-Oct-2-enoyl-[acp] <=> Octanoyl-[acp]. Octanoyl-[acp] + NADP+ <=> trans-Oct-2-enoyl-[acp] + NADPH + H+ (R04959, EC 2.3.1.85, 1.3.1.-). Catalysed by fatty acid synthase, animal type: FASN; mitochondrial enoyl-[acyl-carrier protein] reductase / trans-2-enoyl-CoA reductase: MECR.
13. Octanoyl-[acp] + Malonyl-[acyl-carrier protein] <=> 3-Oxodecanoyl-[acp]. Octanoyl-[acp] + Malonyl-[acyl-carrier protein] <=> 3-Oxodecanoyl-[acp] + CO2 + Acyl-carrier protein (R04960, EC 2.3.1.179, 2.3.1.85). Catalysed by fatty acid synthase, animal type: FASN; 3-oxoacyl-[acyl-carrier-protein] synthase II: OXSM.
14. 3-Oxodecanoyl-[acp] <=> (3R)-3-Hydroxydecanoyl-[acyl-carrier protein]. (3R)-3-Hydroxydecanoyl-[acyl-carrier protein] + NADP+ <=> 3-Oxodecanoyl-[acp] + NADPH (R04534, EC 2.3.1.85, 1.1.1.-). Catalysed by fatty acid synthase, animal type: FASN; carbonyl reductase 4 / 3-oxoacyl-[acyl-carrier protein] reductase beta subunit: CBR4.
15. (3R)-3-Hydroxydecanoyl-[acyl-carrier protein] <=> trans-Dec-2-enoyl-[acp]. (3R)-3-Hydroxydecanoyl-[acyl-carrier protein] <=> trans-Dec-2-enoyl-[acp] + H2O (R04535, EC 2.3.1.85, 4.2.1.-). Catalysed by fatty acid synthase, animal type: FASN; 3-hydroxyacyl-thioester dehydratase, animal type: HTD2.
16. trans-Dec-2-enoyl-[acp] <=> Decanoyl-[acp]. Decanoyl-[acp] + NADP+ <=> trans-Dec-2-enoyl-[acp] + NADPH + H+ (R04962, EC 2.3.1.85, 1.3.1.-). Catalysed by fatty acid synthase, animal type: FASN; mitochondrial enoyl-[acyl-carrier protein] reductase / trans-2-enoyl-CoA reductase: MECR.
17. Decanoyl-[acp] + Malonyl-[acyl-carrier protein] <=> 3-Oxododecanoyl-[acp]. Decanoyl-[acp] + Malonyl-[acyl-carrier protein] <=> 3-Oxododecanoyl-[acp] + CO2 + Acyl-carrier protein (R04963, EC 2.3.1.179, 2.3.1.85). Catalysed by fatty acid synthase, animal type: FASN; 3-oxoacyl-[acyl-carrier-protein] synthase II: OXSM.
18. 3-Oxododecanoyl-[acp] <=> (3R)-3-Hydroxydodecanoyl-[acyl-carrier protein]. (3R)-3-Hydroxydodecanoyl-[acyl-carrier protein] + NADP+ <=> 3-Oxododecanoyl-[acp] + NADPH + H+ (R04964, EC 2.3.1.85, 1.1.1.-). Catalysed by fatty acid synthase, animal type: FASN; carbonyl reductase 4 / 3-oxoacyl-[acyl-carrier protein] reductase beta subunit: CBR4.
19. (3R)-3-Hydroxydodecanoyl-[acyl-carrier protein] <=> trans-Dodec-2-enoyl-[acp]. (3R)-3-Hydroxydodecanoyl-[acyl-carrier protein] <=> trans-Dodec-2-enoyl-[acp] + H2O (R04965, EC 2.3.1.85, 4.2.1.-). Catalysed by fatty acid synthase, animal type: FASN; 3-hydroxyacyl-thioester dehydratase, animal type: HTD2.
20. trans-Dodec-2-enoyl-[acp] <=> Dodecanoyl-[acyl-carrier protein]. Dodecanoyl-[acyl-carrier protein] + NADP+ <=> trans-Dodec-2-enoyl-[acp] + NADPH + H+ (R04725, EC 2.3.1.85, 1.3.1.-). Catalysed by fatty acid synthase, animal type: FASN; mitochondrial enoyl-[acyl-carrier protein] reductase / trans-2-enoyl-CoA reductase: MECR.
21. Dodecanoyl-[acyl-carrier protein] + Malonyl-[acyl-carrier protein] <=> 3-Oxotetradecanoyl-[acp]. Dodecanoyl-[acyl-carrier protein] + Malonyl-[acyl-carrier protein] <=> 3-Oxotetradecanoyl-[acp] + CO2 + Acyl-carrier protein (R04726, EC 2.3.1.179, 2.3.1.85). Catalysed by fatty acid synthase, animal type: FASN; 3-oxoacyl-[acyl-carrier-protein] synthase II: OXSM.
22. 3-Oxotetradecanoyl-[acp] <=> (3R)-3-Hydroxytetradecanoyl-[acyl-carrier protein]. (3R)-3-Hydroxytetradecanoyl-[acyl-carrier protein] + NADP+ <=> 3-Oxotetradecanoyl-[acp] + NADPH + H+ (R04566, EC 2.3.1.85, 1.1.1.-). Catalysed by fatty acid synthase, animal type: FASN; carbonyl reductase 4 / 3-oxoacyl-[acyl-carrier protein] reductase beta subunit: CBR4.
23. (3R)-3-Hydroxytetradecanoyl-[acyl-carrier protein] <=> trans-Tetradec-2-enoyl-[acp]. (3R)-3-Hydroxytetradecanoyl-[acyl-carrier protein] <=> trans-Tetradec-2-enoyl-[acp] + H2O (R04568, EC 2.3.1.85, 4.2.1.-). Catalysed by fatty acid synthase, animal type: FASN; 3-hydroxyacyl-thioester dehydratase, animal type: HTD2.
24. trans-Tetradec-2-enoyl-[acp] <=> Tetradecanoyl-[acp]. Tetradecanoyl-[acp] + NADP+ <=> trans-Tetradec-2-enoyl-[acp] + NADPH + H+ (R04967, EC 2.3.1.85, 1.3.1.-). Catalysed by fatty acid synthase, animal type: FASN; mitochondrial enoyl-[acyl-carrier protein] reductase / trans-2-enoyl-CoA reductase: MECR.
25. Tetradecanoyl-[acp] + Malonyl-[acyl-carrier protein] <=> 3-Oxohexadecanoyl-[acp]. Tetradecanoyl-[acp] + Malonyl-[acyl-carrier protein] <=> 3-Oxohexadecanoyl-[acp] + CO2 + Acyl-carrier protein (R04968, EC 2.3.1.179, 2.3.1.85). Catalysed by fatty acid synthase, animal type: FASN; 3-oxoacyl-[acyl-carrier-protein] synthase II: OXSM.
26. 3-Oxohexadecanoyl-[acp] <=> (3R)-3-Hydroxypalmitoyl-[acyl-carrier protein]. (3R)-3-Hydroxypalmitoyl-[acyl-carrier protein] + NADP+ <=> 3-Oxohexadecanoyl-[acp] + NADPH + H+ (R04543, EC 2.3.1.85, 1.1.1.-). Catalysed by fatty acid synthase, animal type: FASN; carbonyl reductase 4 / 3-oxoacyl-[acyl-carrier protein] reductase beta subunit: CBR4.
27. (3R)-3-Hydroxypalmitoyl-[acyl-carrier protein] <=> trans-Hexadec-2-enoyl-[acp]. (3R)-3-Hydroxypalmitoyl-[acyl-carrier protein] <=> trans-Hexadec-2-enoyl-[acp] + H2O (R04544, EC 2.3.1.85, 4.2.1.-). Catalysed by fatty acid synthase, animal type: FASN; 3-hydroxyacyl-thioester dehydratase, animal type: HTD2.
28. trans-Hexadec-2-enoyl-[acp] <=> Hexadecanoyl-[acp]. Hexadecanoyl-[acp] + NADP+ <=> trans-Hexadec-2-enoyl-[acp] + NADPH + H+ (R04970, EC 2.3.1.85, 1.3.1.-). Catalysed by fatty acid synthase, animal type: FASN; mitochondrial enoyl-[acyl-carrier protein] reductase / trans-2-enoyl-CoA reductase: MECR.

Reaction sequence 2
1. Palmitoyl-CoA <=> trans-Hexadec-2-enoyl-CoA. Palmitoyl-CoA + FAD <=> trans-Hexadec-2-enoyl-CoA + FADH2 (R01279, EC 1.3.3.6, 1.3.8.7, 1.3.8.8, 1.3.8.9). Catalysed by acyl-CoA oxidase: ACOX3 (110151556), ACOX1 (110152053); acyl-CoA dehydrogenase: ACADM (110143370); long-chain-acyl-CoA dehydrogenase: ACADL (110135801); very long chain acyl-CoA dehydrogenase: ACADVL (110150192).
2. trans-Hexadec-2-enoyl-CoA <=> (S)-3-Hydroxyhexadecanoyl-CoA. (S)-3-Hydroxyhexadecanoyl-CoA <=> trans-Hexadec-2-enoyl-CoA + H2O (R04738, EC 4.2.1.17). Catalysed by enoyl-CoA hydratase: ECHS1 (110128941); enoyl-CoA hydratase / 3-hydroxyacyl-CoA dehydrogenase / 3,2-trans-enoyl-CoA isomerase: EHHADH (110122987); enoyl-CoA hydratase / long-chain 3-hydroxyacyl-CoA dehydrogenase: HADHA (110150771).
3. (S)-3-Hydroxyhexadecanoyl-CoA <=> 3-Oxopalmitoyl-CoA. (S)-3-Hydroxyhexadecanoyl-CoA + NAD+ <=> 3-Oxopalmitoyl-CoA + NADH + H+ (R04737, EC 1.1.1.211, 1.1.1.35). Catalysed by 3-hydroxyacyl-CoA dehydrogenase: HADH (110142662); enoyl-CoA hydratase / 3-hydroxyacyl-CoA dehydrogenase / 3,2-trans-enoyl-CoA isomerase: EHHADH; enoyl-CoA hydratase / long-chain 3-hydroxyacyl-CoA dehydrogenase: HADHA.
4. 3-Oxopalmitoyl-CoA <=> Tetradecanoyl-CoA + Acetyl-CoA. Tetradecanoyl-CoA + Acetyl-CoA <=> CoA + 3-Oxopalmitoyl-CoA (R03991, EC 2.3.1.16). Catalysed by acetyl-CoA acyltransferase 2: ACAA2 (110130710); acetyl-CoA acyltransferase: HADHB (110150772); acetyl-CoA acyltransferase 1: ACAA1 (110151517).
5. Tetradecanoyl-CoA <=> trans-Tetradec-2-enoyl-CoA. Tetradecanoyl-CoA + FAD <=> trans-Tetradec-2-enoyl-CoA + FADH2 (R03990, EC 1.3.3.6, 1.3.8.7, 1.3.8.8, 1.3.8.9). Catalysed by acyl-CoA oxidase: ACOX3, ACOX1; acyl-CoA dehydrogenase: ACADM; long-chain-acyl-CoA dehydrogenase: ACADL; very long chain acyl-CoA dehydrogenase: ACADVL.
6. trans-Tetradec-2-enoyl-CoA <=> (S)-3-Hydroxytetradecanoyl-CoA. (S)-3-Hydroxytetradecanoyl-CoA <=> trans-Tetradec-2-enoyl-CoA + H2O (R04740, EC 4.2.1.17). Catalysed by enoyl-CoA hydratase: ECHS1; enoyl-CoA hydratase / 3-hydroxyacyl-CoA dehydrogenase / 3,2-trans-enoyl-CoA isomerase: EHHADH; enoyl-CoA hydratase / long-chain 3-hydroxyacyl-CoA dehydrogenase: HADHA.
7. (S)-3-Hydroxytetradecanoyl-CoA <=> 3-Oxotetradecanoyl-CoA. (S)-3-Hydroxytetradecanoyl-CoA + NAD+ <=> 3-Oxotetradecanoyl-CoA + NADH (R04739, EC 1.1.1.211, 1.1.1.35). Catalysed by 3-hydroxyacyl-CoA dehydrogenase: HADH; enoyl-CoA hydratase / 3-hydroxyacyl-CoA dehydrogenase / 3,2-trans-enoyl-CoA isomerase: EHHADH; enoyl-CoA hydratase / long-chain 3-hydroxyacyl-CoA dehydrogenase: HADHA.
8. 3-Oxotetradecanoyl-CoA <=> Lauroyl-CoA + Acetyl-CoA. Lauroyl-CoA + Acetyl-CoA <=> CoA + 3-Oxotetradecanoyl-CoA (R03858, EC 2.3.1.16). Catalysed by acetyl-CoA acyltransferase 2: ACAA2; acetyl-CoA acyltransferase: HADHB; acetyl-CoA acyltransferase 1: ACAA1.
9. Lauroyl-CoA <=> 2-trans-Dodecenoyl-CoA. Lauroyl-CoA + FAD <=> 2-trans-Dodecenoyl-CoA + FADH2 (R03857, EC 1.3.3.6, 1.3.8.7, 1.3.8.8). Catalysed by acyl-CoA oxidase: ACOX3, ACOX1; acyl-CoA dehydrogenase: ACADM; long-chain-acyl-CoA dehydrogenase: ACADL.
10. 2-trans-Dodecenoyl-CoA <=> (S)-3-Hydroxydodecanoyl-CoA. (S)-3-Hydroxydodecanoyl-CoA <=> 2-trans-Dodecenoyl-CoA + H2O (R04170, EC 4.2.1.17). Catalysed by enoyl-CoA hydratase: ECHS1; enoyl-CoA hydratase / 3-hydroxyacyl-CoA dehydrogenase / 3,2-trans-enoyl-CoA isomerase: EHHADH; enoyl-CoA hydratase / long-chain 3-hydroxyacyl-CoA dehydrogenase: HADHA.
11. (S)-3-Hydroxydodecanoyl-CoA <=> 3-Oxododecanoyl-CoA. (S)-3-Hydroxydodecanoyl-CoA + NAD+ <=> 3-Oxododecanoyl-CoA + NADH + H+ (R04741, EC 1.1.1.211, 1.1.1.35). Catalysed by 3-hydroxyacyl-CoA dehydrogenase: HADH; enoyl-CoA hydratase / 3-hydroxyacyl-CoA dehydrogenase / 3,2-trans-enoyl-CoA isomerase: EHHADH; enoyl-CoA hydratase / long-chain 3-hydroxyacyl-CoA dehydrogenase: HADHA.
12. 3-Oxododecanoyl-CoA <=> Decanoyl-CoA + Acetyl-CoA. Decanoyl-CoA + Acetyl-CoA <=> CoA + 3-Oxododecanoyl-CoA (R04742, EC 2.3.1.16). Catalysed by acetyl-CoA acyltransferase 2: ACAA2; acetyl-CoA acyltransferase: HADHB; acetyl-CoA acyltransferase 1: ACAA1.
13. Decanoyl-CoA <=> trans-Dec-2-enoyl-CoA. Decanoyl-CoA + FAD <=> trans-Dec-2-enoyl-CoA + FADH2 (R04754, EC 1.3.3.6, 1.3.8.7, 1.3.8.8). Catalysed by acyl-CoA oxidase: ACOX3, ACOX1; acyl-CoA dehydrogenase: ACADM; long-chain-acyl-CoA dehydrogenase: ACADL.
14. trans-Dec-2-enoyl-CoA <=> (S)-Hydroxydecanoyl-CoA. (S)-Hydroxydecanoyl-CoA <=> trans-Dec-2-enoyl-CoA + H2O (R04744, EC 4.2.1.17). Catalysed by enoyl-CoA hydratase: ECHS1; enoyl-CoA hydratase / 3-hydroxyacyl-CoA dehydrogenase / 3,2-trans-enoyl-CoA isomerase: EHHADH; enoyl-CoA hydratase / long-chain 3-hydroxyacyl-CoA dehydrogenase: HADHA.
15. (S)-Hydroxydecanoyl-CoA <=> 3-Oxodecanoyl-CoA. (S)-Hydroxydecanoyl-CoA + NAD+ <=> 3-Oxodecanoyl-CoA + NADH + H+ (R04743, EC 1.1.1.211, 1.1.1.35). Catalysed by 3-hydroxyacyl-CoA dehydrogenase: HADH; enoyl-CoA hydratase / 3-hydroxyacyl-CoA dehydrogenase / 3,2-trans-enoyl-CoA isomerase: EHHADH; enoyl-CoA hydratase / long-chain 3-hydroxyacyl-CoA dehydrogenase: HADHA.
16. 3-Oxodecanoyl-CoA <=> Octanoyl-CoA + Acetyl-CoA. Octanoyl-CoA + Acetyl-CoA <=> CoA + 3-Oxodecanoyl-CoA (R03778, EC 2.3.1.16). Catalysed by acetyl-CoA acyltransferase 2: ACAA2; acetyl-CoA acyltransferase: HADHB; acetyl-CoA acyltransferase 1: ACAA1.
17. Octanoyl-CoA <=> trans-Oct-2-enoyl-CoA. Octanoyl-CoA + FAD <=> trans-Oct-2-enoyl-CoA + FADH2 (R03777, EC 1.3.3.6, 1.3.8.7, 1.3.8.8). Catalysed by acyl-CoA oxidase: ACOX3, ACOX1; acyl-CoA dehydrogenase: ACADM; long-chain-acyl-CoA dehydrogenase: ACADL.
18. trans-Oct-2-enoyl-CoA <=> (S)-3-Hydroxyoctanoyl-CoA. (S)-3-Hydroxyoctanoyl-CoA <=> trans-Oct-2-enoyl-CoA + H2O (R04746, EC 4.2.1.17). Catalysed by enoyl-CoA hydratase: ECHS1; enoyl-CoA hydratase / 3-hydroxyacyl-CoA dehydrogenase / 3,2-trans-enoyl-CoA isomerase: EHHADH; enoyl-CoA hydratase / long-chain 3-hydroxyacyl-CoA dehydrogenase: HADHA.
19. (S)-3-Hydroxyoctanoyl-CoA <=> 3-Oxooctanoyl-CoA. (S)-3-Hydroxyoctanoyl-CoA + NAD+ <=> 3-Oxooctanoyl-CoA + NADH + H+ (R04745, EC 1.1.1.211, 1.1.1.35). Catalysed by 3-hydroxyacyl-CoA dehydrogenase: HADH; enoyl-CoA hydratase / 3-hydroxyacyl-CoA dehydrogenase / 3,2-trans-enoyl-CoA isomerase: EHHADH; enoyl-CoA hydratase / long-chain 3-hydroxyacyl-CoA dehydrogenase: HADHA.
20. 3-Oxooctanoyl-CoA <=> Hexanoyl-CoA + Acetyl-CoA. Hexanoyl-CoA + Acetyl-CoA <=> CoA + 3-Oxooctanoyl-CoA (R04747, EC 2.3.1.16). Catalysed by acetyl-CoA acyltransferase 2: ACAA2; acetyl-CoA acyltransferase: HADHB; acetyl-CoA acyltransferase 1: ACAA1.
21. Hexanoyl-CoA <=> trans-Hex-2-enoyl-CoA. Hexanoyl-CoA + FAD <=> trans-Hex-2-enoyl-CoA + FADH2 (R04751, EC 1.3.3.6, 1.3.8.1, 1.3.8.5, 1.3.8.7, 1.3.8.8). Catalysed by acyl-CoA oxidase: ACOX3, ACOX1; butyryl-CoA dehydrogenase: ACADS (110142426); acyl-CoA dehydrogenase: ACADM; long-chain-acyl-CoA dehydrogenase: ACADL; short-chain 2-methylacyl-CoA dehydrogenase: ACADSB (110140533).
22. trans-Hex-2-enoyl-CoA <=> (S)-Hydroxyhexanoyl-CoA. (S)-Hydroxyhexanoyl-CoA <=> trans-Hex-2-enoyl-CoA + H2O (R04749, EC 4.2.1.17). Catalysed by enoyl-CoA hydratase: ECHS1; enoyl-CoA hydratase / 3-hydroxyacyl-CoA dehydrogenase / 3,2-trans-enoyl-CoA isomerase: EHHADH; enoyl-CoA hydratase / long-chain 3-hydroxyacyl-CoA dehydrogenase: HADHA.
23. (S)-Hydroxyhexanoyl-CoA <=> 3-Oxohexanoyl-CoA. (S)-Hydroxyhexanoyl-CoA + NAD+ <=> 3-Oxohexanoyl-CoA + NADH + H+ (R04748, EC 1.1.1.211, 1.1.1.35). Catalysed by 3-hydroxyacyl-CoA dehydrogenase: HADH; enoyl-CoA hydratase / 3-hydroxyacyl-CoA dehydrogenase / 3,2-trans-enoyl-CoA isomerase: EHHADH; enoyl-CoA hydratase / long-chain 3-hydroxyacyl-CoA dehydrogenase: HADHA.
24. 3-Oxohexanoyl-CoA <=> Butanoyl-CoA + Acetyl-CoA. Acetyl-CoA + Butanoyl-CoA <=> CoA + 3-Oxohexanoyl-CoA (R01177, EC 2.3.1.16, 2.3.1.9). Catalysed by acetyl-CoA C-acetyltransferase: ACAT2 (110126659), ACAT1 (110135966), 139032743; acetyl-CoA acyltransferase 2: ACAA2; acetyl-CoA acyltransferase: HADHB; acetyl-CoA acyltransferase 1: ACAA1.
25. Butanoyl-CoA <=> Crotonoyl-CoA. Butanoyl-CoA + FAD <=> FADH2 + Crotonoyl-CoA (R01175, EC 1.3.3.6, 1.3.8.1, 1.3.8.7). Catalysed by acyl-CoA oxidase: ACOX3, ACOX1; butyryl-CoA dehydrogenase: ACADS; acyl-CoA dehydrogenase: ACADM; short-chain 2-methylacyl-CoA dehydrogenase: ACADSB.
26. Crotonoyl-CoA <=> (S)-3-Hydroxybutanoyl-CoA. (S)-3-Hydroxybutanoyl-CoA <=> Crotonoyl-CoA + H2O (R03026, EC 4.2.1.17). Catalysed by enoyl-CoA hydratase: ECHS1; enoyl-CoA hydratase / 3-hydroxyacyl-CoA dehydrogenase / 3,2-trans-enoyl-CoA isomerase: EHHADH; enoyl-CoA hydratase / long-chain 3-hydroxyacyl-CoA dehydrogenase: HADHA.
27. (S)-3-Hydroxybutanoyl-CoA <=> Acetoacetyl-CoA. (S)-3-Hydroxybutanoyl-CoA + NAD+ <=> Acetoacetyl-CoA + NADH + H+ (R01975, EC 1.1.1.35). Catalysed by 3-hydroxyacyl-CoA dehydrogenase: HADH; enoyl-CoA hydratase / 3-hydroxyacyl-CoA dehydrogenase / 3,2-trans-enoyl-CoA isomerase: EHHADH.
28. Acetoacetyl-CoA <=> Acetyl-CoA. 2 Acetyl-CoA <=> CoA + Acetoacetyl-CoA (R00238, EC 2.3.1.16, 2.3.1.9). Catalysed by acetyl-CoA C-acetyltransferase: ACAT2, ACAT1, 139032743; acetyl-CoA acyltransferase 2: ACAA2; acetyl-CoA acyltransferase: HADHB; acetyl-CoA acyltransferase 1: ACAA1.

Reaction sequence 3
1. Acyl-CoA + Acetyl-CoA => 3-Oxoacyl-CoA. Acyl-CoA + Acetyl-CoA <=> CoA + 3-Oxoacyl-CoA (R00391, EC 2.3.1.16). Catalysed by acetyl-CoA acyltransferase 2: ACAA2; acetyl-CoA acyltransferase: HADHB.
2. 3-Oxoacyl-CoA => (3S)-3-Hydroxyacyl-CoA. (3S)-3-Hydroxyacyl-CoA + NAD+ <=> 3-Oxoacyl-CoA + NADH + H+ (R01778, EC 1.1.1.211, 1.1.1.35). Catalysed by 3-hydroxyacyl-CoA dehydrogenase: HADH; enoyl-CoA hydratase / long-chain 3-hydroxyacyl-CoA dehydrogenase: HADHA.
3. (3S)-3-Hydroxyacyl-CoA => trans-2,3-Dehydroacyl-CoA. (3S)-3-Hydroxyacyl-CoA <=> trans-2,3-Dehydroacyl-CoA + H2O (R02685, EC 4.2.1.17). Catalysed by enoyl-CoA hydratase: ECHS1; enoyl-CoA hydratase / long-chain 3-hydroxyacyl-CoA dehydrogenase: HADHA.
4. trans-2,3-Dehydroacyl-CoA => Acyl-CoA. Acyl-CoA + NADP+ <=> trans-2,3-Dehydroacyl-CoA + NADPH + H+ (R07162, EC 1.3.1.38). Catalysed by mitochondrial enoyl-[acyl-carrier protein] reductase / trans-2-enoyl-CoA reductase: MECR.
5. From the substrate of step 1: Butanoyl-CoA + Acetyl-CoA <=> 3-Oxohexanoyl-CoA. Reaction R01177 (ACAT2, ACAT1, 139032743, ACAA2, HADHB, ACAA1), as in step 24 of reaction sequence 2.
6. 3-Oxohexanoyl-CoA <=> (S)-Hydroxyhexanoyl-CoA. Reaction R04748 (HADH, EHHADH, HADHA), as in step 23 of reaction sequence 2.
7. (S)-Hydroxyhexanoyl-CoA <=> trans-Hex-2-enoyl-CoA. Reaction R04749 (ECHS1, EHHADH, HADHA), as in step 22 of reaction sequence 2.
8. trans-Hex-2-enoyl-CoA <=> Hexanoyl-CoA. trans-Hex-2-enoyl-CoA + NADPH + H+ <=> Hexanoyl-CoA + NADP+ (R06985, EC 1.3.1.38). Catalysed by mitochondrial enoyl-[acyl-carrier protein] reductase / trans-2-enoyl-CoA reductase: MECR.
9. Hexanoyl-CoA + Acetyl-CoA <=> 3-Oxooctanoyl-CoA. Reaction R04747 (ACAA2, HADHB, ACAA1), as in step 20 of reaction sequence 2.
10. 3-Oxooctanoyl-CoA <=> (S)-3-Hydroxyoctanoyl-CoA. Reaction R04745 (HADH, EHHADH, HADHA), as in step 19 of reaction sequence 2.
11. (S)-3-Hydroxyoctanoyl-CoA <=> trans-Oct-2-enoyl-CoA. Reaction R04746 (ECHS1, EHHADH, HADHA), as in step 18 of reaction sequence 2.
12. trans-Oct-2-enoyl-CoA <=> Octanoyl-CoA. Octanoyl-CoA + NADP+ <=> trans-Oct-2-enoyl-CoA + NADPH + H+ (R03776, EC 1.3.1.38). Catalysed by mitochondrial enoyl-[acyl-carrier protein] reductase / trans-2-enoyl-CoA reductase: MECR.
13. Octanoyl-CoA + Acetyl-CoA <=> 3-Oxodecanoyl-CoA. Reaction R03778 (ACAA2, HADHB, ACAA1), as in step 16 of reaction sequence 2.
14. 3-Oxodecanoyl-CoA <=> (S)-Hydroxydecanoyl-CoA. Reaction R04743 (HADH, EHHADH, HADHA), as in step 15 of reaction sequence 2.
15. (S)-Hydroxydecanoyl-CoA <=> trans-Dec-2-enoyl-CoA. Reaction R04744 (ECHS1, EHHADH, HADHA), as in step 14 of reaction sequence 2.
16. trans-Dec-2-enoyl-CoA <=> Decanoyl-CoA. Decanoyl-CoA + NADP+ <=> trans-Dec-2-enoyl-CoA + NADPH + H+ (R04753, EC 1.3.1.38). Catalysed by mitochondrial enoyl-[acyl-carrier protein] reductase / trans-2-enoyl-CoA reductase: MECR.
17. Decanoyl-CoA + Acetyl-CoA <=> 3-Oxododecanoyl-CoA. Reaction R04742 (ACAA2, HADHB, ACAA1), as in step 12 of reaction sequence 2.
18. 3-Oxododecanoyl-CoA <=> (S)-3-Hydroxydodecanoyl-CoA. Reaction R04741 (HADH, EHHADH, HADHA), as in step 11 of reaction sequence 2.
19. (S)-3-Hydroxydodecanoyl-CoA <=> 2-trans-Dodecenoyl-CoA. Reaction R04170 (ECHS1, EHHADH, HADHA), as in step 10 of reaction sequence 2.
20. 2-trans-Dodecenoyl-CoA <=> Lauroyl-CoA. Lauroyl-CoA + NADP+ <=> 2-trans-Dodecenoyl-CoA + NADPH + H+ (R03856, EC 1.3.1.38). Catalysed by mitochondrial enoyl-[acyl-carrier protein] reductase / trans-2-enoyl-CoA reductase: MECR.
21. Lauroyl-CoA + Acetyl-CoA <=> 3-Oxotetradecanoyl-CoA. Reaction R03858 (ACAA2, HADHB, ACAA1), as in step 8 of reaction sequence 2.
22. 3-Oxotetradecanoyl-CoA <=> (S)-3-Hydroxytetradecanoyl-CoA. Reaction R04739 (HADH, EHHADH, HADHA), as in step 7 of reaction sequence 2.
23. (S)-3-Hydroxytetradecanoyl-CoA <=> trans-Tetradec-2-enoyl-CoA. Reaction R04740 (ECHS1, EHHADH, HADHA), as in step 6 of reaction sequence 2.
24. trans-Tetradec-2-enoyl-CoA <=> Tetradecanoyl-CoA. Tetradecanoyl-CoA + NADP+ <=> trans-Tetradec-2-enoyl-CoA + NADPH + H+ (R03989, EC 1.3.1.38). Catalysed by mitochondrial enoyl-[acyl-carrier protein] reductase / trans-2-enoyl-CoA reductase: MECR.
25. Tetradecanoyl-CoA + Acetyl-CoA <=> 3-Oxopalmitoyl-CoA. Reaction R03991 (ACAA2, HADHB, ACAA1), as in step 4 of reaction sequence 2.
26. 3-Oxopalmitoyl-CoA <=> (S)-3-Hydroxyhexadecanoyl-CoA. Reaction R04737 (HADH, EHHADH, HADHA), as in step 3 of reaction sequence 2.
27. (S)-3-Hydroxyhexadecanoyl-CoA <=> trans-Hexadec-2-enoyl-CoA. Reaction R04738 (ECHS1, EHHADH, HADHA), as in step 2 of reaction sequence 2.
28. trans-Hexadec-2-enoyl-CoA <=> Palmitoyl-CoA. Palmitoyl-CoA + NADP+ <=> trans-Hexadec-2-enoyl-CoA + NADPH + H+ (R01278, EC 1.3.1.38). Catalysed by mitochondrial enoyl-[acyl-carrier protein] reductase / trans-2-enoyl-CoA reductase: MECR.

Reaction sequence 4
1. trans,trans-Farnesyl diphosphate <=> Presqualene diphosphate. 2 trans,trans-Farnesyl diphosphate <=> Diphosphate + Presqualene diphosphate (R00702, EC 2.5.1.21). Catalysed by farnesyl-diphosphate farnesyltransferase: FDFT1 (110127098).
2. Presqualene diphosphate <=> Squalene. Presqualene diphosphate + NADPH + H+ <=> Diphosphate + Squalene + NADP+ (R02872, EC 2.5.1.21). Catalysed by farnesyl-diphosphate farnesyltransferase: FDFT1.
3. Squalene <=> (S)-2,3-Epoxysqualene. Squalene + Oxygen + [Reduced NADPH---hemoprotein reductase] <=> (S)-2,3-Epoxysqualene + [Oxidized NADPH---hemoprotein reductase] + H2O (R02874, EC 1.14.14.17). Catalysed by squalene monooxygenase: SQLE (110139313).
4. (S)-2,3-Epoxysqualene <=> Lanosterol (R03199, EC 5.4.99.7). Catalysed by lanosterol synthase: LSS (110127005).
5. Lanosterol <=> 4,4-Dimethyl-5alpha-cholesta-8,14,24-trien-3beta-ol. Lanosterol + 3 [Reduced NADPH---hemoprotein reductase] + 3 Oxygen <=> 4,4-Dimethyl-5alpha-cholesta-8,14,24-trien-3beta-ol + Formate + 3 [Oxidized NADPH---hemoprotein reductase] + 4 H2O (R05640, EC 1.14.14.154). Catalysed by sterol 14alpha-demethylase: CYP51A1 (110135540).
6. 4,4-Dimethyl-5alpha-cholesta-8,14,24-trien-3beta-ol <=> 14-Demethyllanosterol. 14-Demethyllanosterol + NADP+ <=> 4,4-Dimethyl-5alpha-cholesta-8,14,24-trien-3beta-ol + NADPH + H+ (R05639, EC 1.3.1.70). Catalysed by Delta14-sterol reductase: TM7SF2 (110152542); Delta14-sterol reductase (lamin-B receptor): LBR (110128621).
7. 14-Demethyllanosterol <=> 4alpha-Methylzymosterol-4-carboxylate. 14-Demethyllanosterol + 6 Ferrocytochrome b5 + 3 Oxygen + 6 H+ <=> 4alpha-Methylzymosterol-4-carboxylate + 6 Ferricytochrome b5 + 4 H2O (R07509, EC 1.14.18.9). Catalysed by methylsterol monooxygenase: MSMO1 (110141259).
8. 4alpha-Methylzymosterol-4-carboxylate <=> 3-Keto-4-methylzymosterol. 4alpha-Methylzymosterol-4-carboxylate + NADP+ <=> 3-Keto-4-methylzymosterol + NADPH + H+ + CO2 (R07494, EC 1.1.1.170). Catalysed by sterol-4alpha-carboxylate 3-dehydrogenase (decarboxylating): NSDHL (110143856).
9. 3-Keto-4-methylzymosterol <=> 4alpha-Methylzymosterol. 3-Keto-4-methylzymosterol + NADPH + H+ <=> 4alpha-Methylzymosterol + NADP+ (R07495, EC 1.1.1.270). Catalysed by 17beta-estradiol 17-dehydrogenase / 3beta-hydroxysteroid 3-dehydrogenase: HSD17B7 (110124340).
10. 4alpha-Methylzymosterol <=> 4alpha-Carboxy-5alpha-cholesta-8,24-dien-3beta-ol. 4alpha-Methylzymosterol + 6 Ferrocytochrome b5 + 3 Oxygen + 6 H+ <=> 4alpha-Carboxy-5alpha-cholesta-8,24-dien-3beta-ol + 6 Ferricytochrome b5 + 4 H2O (R12403, EC 1.14.18.9). Catalysed by methylsterol monooxygenase: MSMO1.
11. 4alpha-Carboxy-5alpha-cholesta-8,24-dien-3beta-ol <=> Zymosterone. 4alpha-Carboxy-5alpha-cholesta-8,24-dien-3beta-ol + NADP+ <=> Zymosterone + NADPH + H+ + CO2 (R12404, EC 1.1.1.170). Catalysed by sterol-4alpha-carboxylate 3-dehydrogenase (decarboxylating): NSDHL.
12. Zymosterone <=> Zymosterol. Zymosterone + NADPH + H+ <=> Zymosterol + NADP+ (R12405, EC 1.1.1.270). Catalysed by 17beta-estradiol 17-dehydrogenase / 3beta-hydroxysteroid 3-dehydrogenase: HSD17B7.
13. Zymosterol <=> 5alpha-Cholest-8-en-3beta-ol. Zymosterol + NADPH + H+ <=> 5alpha-Cholest-8-en-3beta-ol + NADP+ (R07498, EC 1.3.1.72). Catalysed by Delta24-sterol reductase: DHCR24 (110123463).
14. 5alpha-Cholest-8-en-3beta-ol <=> Lathosterol. Lathosterol <=> 5alpha-Cholest-8-en-3beta-ol (R03353, EC 5.3.3.5). Catalysed by cholestenol Delta-isomerase: EBP (110142172).
15. Lathosterol <=> 7-Dehydrocholesterol. Lathosterol + 2 Ferrocytochrome b5 + Oxygen + 2 H+ <=> 7-Dehydrocholesterol + 2 Ferricytochrome b5 + 2 H2O (R07215, EC 1.14.19.20). Catalysed by Delta7-sterol 5-desaturase: SC5D (110135980).
16. 7-Dehydrocholesterol <=> Cholesterol. Cholesterol + NAD+ <=> 7-Dehydrocholesterol + NADH + H+ (R01451, EC 1.3.1.21). Catalysed by 7-dehydrocholesterol reductase: DHCR7 (110125209). Alternatively: Cholesterol + NADP+ <=> 7-Dehydrocholesterol + NADPH + H+ (R01456, EC 1.3.1.21). Catalysed by 7-dehydrocholesterol reductase: DHCR7.

Reaction sequence 5
1. Acetyl-CoA + Oxaloacetate <=> Citrate. Citrate + CoA <=> Acetyl-CoA + H2O + Oxaloacetate (R00351, EC 2.3.3.1). Catalysed by citrate synthase: CS (110131451).
2. Citrate <=> Isocitrate. Citrate <=> cis-Aconitate + H2O (R01325, EC 4.2.1.3). Catalysed by aconitate hydratase: ACO2 (110126985), ACO1 (110128276). Then: Isocitrate <=> cis-Aconitate + H2O (R01900, EC 4.2.1.3). Catalysed by aconitate hydratase: ACO2, ACO1. Alternatively: Citrate <=> Isocitrate (R01324, EC 4.2.1.3). Catalysed by aconitate hydratase: ACO2, ACO1.
3. Isocitrate <=> 2-Oxoglutarate. Isocitrate + NADP+ <=> Oxalosuccinate + NADPH + H+ (R01899, EC 1.1.1.42). Catalysed by isocitrate dehydrogenase: IDH1 (110137356), IDH2 (110147709). Then: Oxalosuccinate <=> 2-Oxoglutarate + CO2 (R00268, EC 1.1.1.42). Catalysed by isocitrate dehydrogenase: IDH1, IDH2. Alternatively: Isocitrate + NADP+ <=> 2-Oxoglutarate + CO2 + NADPH + H+ (R00267, EC 1.1.1.42). Catalysed by isocitrate dehydrogenase: IDH1, IDH2. Alternatively: Isocitrate + NAD+ <=> 2-Oxoglutarate + CO2 + NADH + H+ (R00709, EC 1.1.1.41). Catalysed by isocitrate dehydrogenase (NAD+): IDH3A (110131326), IDH3G (110136255), IDH3B (110145841).
4. 2-Oxoglutarate + Enzyme N6-(lipoyl)lysine => [Dihydrolipoyllysine-residue succinyltransferase] S-succinyldihydrolipoyllysine. 2-Oxoglutarate + Thiamin diphosphate <=> 3-Carboxy-1-hydroxypropyl-ThPP + CO2 (R00621, EC 1.2.4.2). Catalysed by 2-oxoglutarate dehydrogenase E1 component: OGDH (110137096). Then: 3-Carboxy-1-hydroxypropyl-ThPP + Enzyme N6-(lipoyl)lysine <=> [Dihydrolipoyllysine-residue succinyltransferase] S-succinyldihydrolipoyllysine + Thiamin diphosphate (R03316, EC 1.2.4.2). Catalysed by 2-oxoglutarate dehydrogenase E1 component: OGDH. Alternatively: 2-Oxoglutarate + Enzyme N6-(lipoyl)lysine <=> [Dihydrolipoyllysine-residue succinyltransferase] S-succinyldihydrolipoyllysine + CO2 (R01700, EC 1.2.4.2). Catalysed by 2-oxoglutarate dehydrogenase E1 component: OGDH.
5. [Dihydrolipoyllysine-residue succinyltransferase] S-succinyldihydrolipoyllysine => Succinyl-CoA + Enzyme N6-(dihydrolipoyl)lysine. Succinyl-CoA + Enzyme N6-(dihydrolipoyl)lysine <=> CoA + [Dihydrolipoyllysine-residue succinyltransferase] S-succinyldihydrolipoyllysine (R02570, EC 2.3.1.61). Catalysed by 2-oxoglutarate dehydrogenase E2 component (dihydrolipoamide succinyltransferase): DLST (110146198).
6. Enzyme N6-(dihydrolipoyl)lysine <=> Enzyme N6-(lipoyl)lysine. Enzyme N6-(dihydrolipoyl)lysine + NAD+ <=> Enzyme N6-(lipoyl)lysine + NADH + H+ (R07618, EC 1.8.1.4). Catalysed by dihydrolipoyl dehydrogenase: DLD (110130606).

The pathway described above: Metabolic pathways - Odocoileus virginianus (white-tailed deer)
KEGG pathway ovr01100
Class: Pathway map
